SRR9222050.asm1 (Gibbons-Lab/2021_microbiome_course_data): One carbon pool by folate
Organism: an organism or community that the file does not name
3 reactions and 2 genes.
The model file names no subsystems; reactions are grouped by the subsystem or pathway that their identifiers have in BiGG, VMH, KEGG or MetaCyc, so a group may be only a fragment of its pathway.

1. Dihydrofolate reductase (NAD+) (DHFR2i), EC 1.5.1.3
   7,8-Dihydrofolate + H+ + NADH => NAD+ + 5,6,7,8-Tetrahydrofolate  (cytosol)
   Genes: k141_34_119
   KEGG R00936; MetaNetX MNXR97402

2. Glycine cleavage complex (GCCb), EC 2.1.2.10
   S Aminomethyldihydrolipoylprotein CH6NS2X + 5,6,7,8-Tetrahydrofolate => Dihydrolipolprotein H2S2X + 5,10-Methylenetetrahydrofolate + Ammonium  (cytosol)
   KEGG R04125; MetaNetX MNXR100068

3. FGFT_1
   N1-(5-Phospho-D-ribosyl)glycinamide + H2O + 5,10-Methenyltetrahydrofolate => N2-Formyl-N1-(5-phospho-D-ribosyl)glycinamide + 2 H+ + 5,6,7,8-Tetrahydrofolate  (cytosol)
   Genes: k141_38_16